Vitamin B6 metabolism in Homo sapiens
Subsystem of blankName (saracardoso/Metabolic_Models), a genome-scale metabolic model of Homo sapiens. It holds 11 reactions and 8 genes.

- H2O + pyridoxal-phosphate → Pi + pyridoxal in the cytosol. MAR04064 (EC 3.1.3.74), encoded by SH3BP1 or ENSG00000100101 or PHOSPHO2 or KLHL23 or PDXP. PMID 1322411, 14522954. Closed in the default model.
- ATP + pyridoxal → ADP + H+ + pyridoxal-phosphate in the cytosol. MAR04065 (EC 2.7.1.35), encoded by PDXK. PMID 6088736.
- H2O2 + pyridoxal ⇌ O2 + pyridoxine in the cytosol. MAR04071 (EC 1.1.3.12, 1.4.3.5), encoded by PNPO. PMID 6088736, 9601034.
- ATP + pyridoxine → ADP + H+ + pyridoxine-phosphate in the cytosol. MAR04066 (EC 2.7.1.35), encoded by PDXK. PMID 6088736.
- O2 + pyridoxine-phosphate → H2O2 + pyridoxal-phosphate in the cytosol. MAR04067 (EC 1.4.3.5), encoded by PNPO. PMID 6088736, 9601034.
- H2O + pyridoxine-phosphate → Pi + pyridoxine in the cytosol. MAR08725 (EC 3.1.3.74), encoded by PHOSPHO2 or PDXP. Closed in the default model.
- H2O + O2 + pyridoxal → 4-pyridoxate + H2O2 in the cytosol. MAR08102 (EC 1.2.3.1), encoded by AOX1.
- ATP + pyridoxamine → ADP + H+ + pyridoxamine-phosphate in the cytosol. MAR04068 (EC 2.7.1.35), encoded by PDXK. PMID 6088736.
- H2O + O2 + pyridoxamine-phosphate → H+ + H2O2 + NH3 + pyridoxal-phosphate in the cytosol. MAR04069 (EC 1.4.3.5), encoded by PNPO. PMID 6088736, 9601034.
- H2O + pyridoxamine-phosphate → Pi + pyridoxamine in the cytosol. MAR08724 (EC 3.1.3.74), encoded by PHOSPHO2 or PDXP. Closed in the default model.
- H2O + O2 + pyridoxamine → H+ + H2O2 + NH3 + pyridoxal in the cytosol. MAR04070 (EC 1.4.3.5), encoded by PNPO. PMID 6088736, 9601034.